1206730.4 (emmamglass/ProbioticsAndWomensHealth): Lysine degradation
Organism: Nocardia higoensis NBRC 100133
5 reactions and 18 genes.
The model file names no subsystems; reactions are grouped by the subsystem or pathway that their identifiers have in BiGG, VMH, KEGG or MetaCyc, so a group may be only a fragment of its pathway.
Identifiers like arq:BWQ92_08675 are KEGG genes, often of other species, which seem to stand in for this genome's matching genes.

1. glutarate-semialdehyde:NAD+ oxidoreductase, EC 1.2.1.20
   5-Oxopentanoate + H2O + NAD <-> Glutarate + NADH + 2 H+  (cytosol)
   Genes: arq:BWQ92_08675 or nfa:NFA_49970 or rha:RHA1_ro10127 or nca:Noca_0646 or psuu:Psuf_046540 or nfa:NFA_34350 or nfa:NFA_7250 or nfr:ERS450000_05264 or nfa:NFA_26820 or nfa:NFA_46640 or haly:HYG82_12785

2. L-lysine 6-monooxygenase (NADPH), EC 1.14.13.59
   NADPH + O2 + L-Lysine -> N6-Hydroxy-L-lysine + H2O + NADP  (cytosol)
   Genes: nod:FOH10_24005

3. 2,5-Diaminohexanoate:NAD+ oxidoreductase (deaminating), EC 1.4.1.12
   2,5-Diaminohexanoate + H2O + NAD <-> 2-Amino-5-oxohexanoate + NADH + NH3 + H+  (cytosol)
   Genes: mmin:MMIN_35090 or mhib:MHIB_13410 or nfa:NFA_25860 or sbh:SBI_01547 or actw:F7P10_38010

4. 2,5-Diaminohexanoate:NADP+ oxidoreductase (deaminating), EC 1.4.1.12
   H2O + NADP + 2,5-Diaminohexanoate <-> NADPH + NH3 + H+ + 2-Amino-5-oxohexanoate  (cytosol)
   Genes: mmin:MMIN_35090 or mhib:MHIB_13410 or nfa:NFA_25860 or sbh:SBI_01547 or actw:F7P10_38010

5. 4-Trimethylammoniobutanoate,2-oxoglutarate:oxygen oxidoreductase (3-hydroxylating), EC 1.14.11.1
   gamma-butyrobetaine + O2 + 2-Oxoglutarate -> D-Carnitine + CO2 + Succinate  (cytosol)
   Genes: kal:KALB_3391

Genes: arq:BWQ92_08675, nfa:NFA_49970, rha:RHA1_ro10127, nca:Noca_0646, psuu:Psuf_046540, nfa:NFA_34350, nfa:NFA_7250, nfr:ERS450000_05264, nfa:NFA_26820, nfa:NFA_46640, haly:HYG82_12785, nod:FOH10_24005, mmin:MMIN_35090, mhib:MHIB_13410, nfa:NFA_25860, sbh:SBI_01547, actw:F7P10_38010, kal:KALB_3391